A KEGG organism pathway
Organism: Caulobacter vibrioides NA1000 (Prokaryotes > Bacteria > Alphaproteobacteria > Caulobacter) (part 2 of 8)
Genes are placed on KEGG's reference pathway by orthology. The organism may not use every step.

## Reaction sequence 6
7) 5-Carboxyamino-1-(5-phospho-D-ribosyl)imidazole <=> 1-(5-Phospho-D-ribosyl)-5-amino-4-imidazolecarboxylate (R07405, EC 5.4.99.18). Catalysed by 5-(carboxyamino)imidazole ribonucleotide mutase: CCNA_03393.
8) 1-(5-Phospho-D-ribosyl)-5-amino-4-imidazolecarboxylate <=> 1-(5'-Phosphoribosyl)-5-amino-4-(N-succinocarboxamide)-imidazole. ATP + 1-(5-Phospho-D-ribosyl)-5-amino-4-imidazolecarboxylate + L-Aspartate <=> ADP + Orthophosphate + 1-(5'-Phosphoribosyl)-5-amino-4-(N-succinocarboxamide)-imidazole (R04591, EC 6.3.2.6). Catalysed by phosphoribosylaminoimidazole-succinocarboxamide synthase: CCNA_02576, CCNA_03351.
9) 1-(5'-Phosphoribosyl)-5-amino-4-(N-succinocarboxamide)-imidazole <=> 1-(5'-Phosphoribosyl)-5-amino-4-imidazolecarboxamide. 1-(5'-Phosphoribosyl)-5-amino-4-(N-succinocarboxamide)-imidazole <=> Fumarate + 1-(5'-Phosphoribosyl)-5-amino-4-imidazolecarboxamide (R04559, EC 4.3.2.2). Catalysed by adenylosuccinate lyase: CCNA_02572.
10) 1-(5'-Phosphoribosyl)-5-amino-4-imidazolecarboxamide <=> 1-(5'-Phosphoribosyl)-5-formamido-4-imidazolecarboxamide. 10-Formyltetrahydrofolate + 1-(5'-Phosphoribosyl)-5-amino-4-imidazolecarboxamide <=> Tetrahydrofolate + 1-(5'-Phosphoribosyl)-5-formamido-4-imidazolecarboxamide (R04560, EC 2.1.2.3). Catalysed by phosphoribosylaminoimidazolecarboxamide formyltransferase / IMP cyclohydrolase: purH (CCNA_00084).
11) 1-(5'-Phosphoribosyl)-5-formamido-4-imidazolecarboxamide <=> IMP. IMP + H2O <=> 1-(5'-Phosphoribosyl)-5-formamido-4-imidazolecarboxamide (R01127, EC 3.5.4.10). Catalysed by phosphoribosylaminoimidazolecarboxamide formyltransferase / IMP cyclohydrolase: purH.

## Reaction sequence 7
1) L-Aspartate <=> 4-Phospho-L-aspartate. ATP + L-Aspartate <=> ADP + 4-Phospho-L-aspartate (R00480, EC 2.7.2.4). Catalysed by aspartate kinase: CCNA_00886.
2) 4-Phospho-L-aspartate <=> L-Aspartate 4-semialdehyde. L-Aspartate 4-semialdehyde + Orthophosphate + NADP+ <=> 4-Phospho-L-aspartate + NADPH + H+ (R02291, EC 1.2.1.11). Catalysed by aspartate-semialdehyde dehydrogenase: CCNA_00253, CCNA_03599.
3) L-Aspartate 4-semialdehyde <=> (2S,4S)-4-Hydroxy-2,3,4,5-tetrahydrodipicolinate. L-Aspartate 4-semialdehyde + Pyruvate <=> (2S,4S)-4-Hydroxy-2,3,4,5-tetrahydrodipicolinate + H2O (R10147, EC 4.3.3.7). Catalysed by 4-hydroxy-tetrahydrodipicolinate synthase: dapA (CCNA_01253).
4) (2S,4S)-4-Hydroxy-2,3,4,5-tetrahydrodipicolinate <=> 2,3,4,5-Tetrahydrodipicolinate. 2,3,4,5-Tetrahydrodipicolinate + NAD+ + H2O <=> (2S,4S)-4-Hydroxy-2,3,4,5-tetrahydrodipicolinate + NADH + H+ (R04198, EC 1.17.1.8). Catalysed by 4-hydroxy-tetrahydrodipicolinate reductase: CCNA_03664. Alternatively: 2,3,4,5-Tetrahydrodipicolinate + NADP+ + H2O <=> (2S,4S)-4-Hydroxy-2,3,4,5-tetrahydrodipicolinate + NADPH + H+ (R04199, EC 1.17.1.8). Catalysed by 4-hydroxy-tetrahydrodipicolinate reductase: CCNA_03664.
5) 2,3,4,5-Tetrahydrodipicolinate <=> N-Succinyl-2-L-amino-6-oxoheptanedioate. Succinyl-CoA + 2,3,4,5-Tetrahydrodipicolinate + H2O <=> CoA + N-Succinyl-2-L-amino-6-oxoheptanedioate (R04365, EC 2.3.1.117). Catalysed by 2,3,4,5-tetrahydropyridine-2,6-dicarboxylate N-succinyltransferase: CCNA_00283.
6) N-Succinyl-2-L-amino-6-oxoheptanedioate <=> N-Succinyl-LL-2,6-diaminoheptanedioate. N-Succinyl-LL-2,6-diaminoheptanedioate + 2-Oxoglutarate <=> N-Succinyl-2-L-amino-6-oxoheptanedioate + L-Glutamate (R04475, EC 2.6.1.17). Catalysed by acetylornithine/N-succinyldiaminopimelate aminotransferase: CCNA_00620, CCNA_02326; N-succinyldiaminopimelate aminotransferase: CCNA_00775.
7) N-Succinyl-LL-2,6-diaminoheptanedioate <=> LL-2,6-Diaminoheptanedioate. N-Succinyl-LL-2,6-diaminoheptanedioate + H2O <=> Succinate + LL-2,6-Diaminoheptanedioate (R02734, EC 3.5.1.18). Catalysed by succinyl-diaminopimelate desuccinylase: CCNA_00277.
8) LL-2,6-Diaminoheptanedioate <=> meso-2,6-Diaminoheptanedioate (R02735, EC 5.1.1.7). Catalysed by diaminopimelate epimerase: CCNA_03800.
9) meso-2,6-Diaminoheptanedioate <=> L-Lysine. meso-2,6-Diaminoheptanedioate <=> L-Lysine + CO2 (R00451, EC 4.1.1.20). Catalysed by diaminopimelate decarboxylase: CCNA_02296.

## Reaction sequence 8
1) ADP <=> dADP. dADP + Thioredoxin disulfide + H2O <=> Thioredoxin + ADP (R02017, EC 1.17.4.1). Catalysed by ribonucleoside-diphosphate reductase alpha chain: CCNA_01966, CCNA_03607; ribonucleoside-diphosphate reductase beta chain: CCNA_00261.
2) dADP <=> dATP. ATP + dADP <=> ADP + dATP (R01137, EC 2.7.4.6). Catalysed by nucleoside-diphosphate kinase: CCNA_01770.
3) New starting compound: GDP <=> dGDP. dGDP + Thioredoxin disulfide + H2O <=> GDP + Thioredoxin (R02019, EC 1.17.4.1). Catalysed by ribonucleoside-diphosphate reductase alpha chain: CCNA_01966, CCNA_03607; ribonucleoside-diphosphate reductase beta chain: CCNA_00261.
4) dGDP <=> dGTP. ATP + dGDP <=> ADP + dGTP (R01857, EC 2.7.4.6). Catalysed by nucleoside-diphosphate kinase: CCNA_01770.
5) New starting compound: CDP <=> dCDP. dCDP + Thioredoxin disulfide + H2O <=> Thioredoxin + CDP (R02024, EC 1.17.4.1). Catalysed by ribonucleoside-diphosphate reductase alpha chain: CCNA_01966, CCNA_03607; ribonucleoside-diphosphate reductase beta chain: CCNA_00261.
6) dCDP <=> dCTP. ATP + dCDP <=> ADP + dCTP (R02326, EC 2.7.4.6). Catalysed by nucleoside-diphosphate kinase: CCNA_01770.
7) New starting compound: UDP <=> dUDP. dUDP + Thioredoxin disulfide + H2O <=> Thioredoxin + UDP (R02018, EC 1.17.4.1). Catalysed by ribonucleoside-diphosphate reductase alpha chain: CCNA_01966, CCNA_03607; ribonucleoside-diphosphate reductase beta chain: CCNA_00261.
8) dUDP <=> dUTP. ATP + dUDP <=> ADP + dUTP (R02331, EC 2.7.4.6). Catalysed by nucleoside-diphosphate kinase: CCNA_01770.

## Reaction sequence 9
1) GTP <=> Formamidopyrimidine nucleoside triphosphate. Reaction R00428 (CCNA_00491), as in step 1 of reaction sequence 4.
2) Formamidopyrimidine nucleoside triphosphate <=> 2,5-Diaminopyrimidine nucleoside triphosphate. Reaction R05046 (CCNA_00491), as in step 2 of reaction sequence 4.
3) 2,5-Diaminopyrimidine nucleoside triphosphate <=> 2,5-Diamino-6-(5'-triphosphoryl-3',4'-trihydroxy-2'-oxopentyl)-amino-4-oxopyrimidine. Reaction R05048 (CCNA_00491), as in step 3 of reaction sequence 4.
4) 2,5-Diamino-6-(5'-triphosphoryl-3',4'-trihydroxy-2'-oxopentyl)-amino-4-oxopyrimidine <=> 7,8-Dihydroneopterin 3'-triphosphate. Reaction R04639 (CCNA_00491), as in step 4 of reaction sequence 4.
5) 7,8-Dihydroneopterin 3'-triphosphate <=> 6-Carboxy-5,6,7,8-tetrahydropterin. 7,8-Dihydroneopterin 3'-triphosphate + H2O <=> 6-Carboxy-5,6,7,8-tetrahydropterin + Acetaldehyde + Triphosphate (R09959, EC 4.1.2.50). Catalysed by 6-pyruvoyltetrahydropterin/6-carboxytetrahydropterin synthase: CCNA_03260.
6) 6-Carboxy-5,6,7,8-tetrahydropterin <=> 7-Carboxy-7-carbaguanine. 6-Carboxy-5,6,7,8-tetrahydropterin <=> 7-Carboxy-7-carbaguanine + Ammonia (R10002, EC 4.3.99.3). Catalysed by 7-carboxy-7-deazaguanine synthase: CCNA_03261.
7) 7-Carboxy-7-carbaguanine <=> 7-Cyano-7-carbaguanine. 2 ATP + Ammonia + 7-Carboxy-7-carbaguanine <=> 2 AMP + 2 Diphosphate + 7-Cyano-7-carbaguanine (R09978, EC 6.3.4.20). Catalysed by 7-cyano-7-deazaguanine synthase: CCNA_03262.
8) 7-Cyano-7-carbaguanine <=> 7-Aminomethyl-7-carbaguanine. 7-Aminomethyl-7-carbaguanine + 2 NADP+ <=> 7-Cyano-7-carbaguanine + 2 NADPH + 2 H+ (R07605, EC 1.7.1.13). Catalysed by 7-cyano-7-deazaguanine reductase: CCNA_02737.

## Reaction sequence 10
1) Phosphoenolpyruvate + D-Erythrose 4-phosphate <=> 2-Dehydro-3-deoxy-D-arabino-heptonate 7-phosphate. Phosphoenolpyruvate + D-Erythrose 4-phosphate + H2O <=> 2-Dehydro-3-deoxy-D-arabino-heptonate 7-phosphate + Orthophosphate (R01826, EC 2.5.1.54). Catalysed by 3-deoxy-7-phosphoheptulonate synthase: CCNA_01463, CCNA_02385.
2) 2-Dehydro-3-deoxy-D-arabino-heptonate 7-phosphate <=> 3-Dehydroquinate. 2-Dehydro-3-deoxy-D-arabino-heptonate 7-phosphate <=> 3-Dehydroquinate + Orthophosphate (R03083, EC 4.2.3.4). Catalysed by 3-dehydroquinate synthase: CCNA_03104.
3) 3-Dehydroquinate <=> 3-Dehydroshikimate. 3-Dehydroquinate <=> 3-Dehydroshikimate + H2O (R03084, EC 4.2.1.10). Catalysed by 3-dehydroquinate dehydratase II: CCNA_01959.
4) 3-Dehydroshikimate <=> Shikimate. Shikimate + NADP+ <=> 3-Dehydroshikimate + NADPH + H+ (R02413, EC 1.1.1.25). Catalysed by shikimate dehydrogenase: CCNA_00003.
5) Shikimate <=> Shikimate 3-phosphate. ATP + Shikimate <=> ADP + Shikimate 3-phosphate (R02412, EC 2.7.1.71). Catalysed by shikimate kinase: CCNA_03103.
6) Shikimate 3-phosphate <=> 5-O-(1-Carboxyvinyl)-3-phosphoshikimate. Phosphoenolpyruvate + Shikimate 3-phosphate <=> Orthophosphate + 5-O-(1-Carboxyvinyl)-3-phosphoshikimate (R03460, EC 2.5.1.19). Catalysed by 3-phosphoshikimate 1-carboxyvinyltransferase: CCNA_03704.
7) 5-O-(1-Carboxyvinyl)-3-phosphoshikimate <=> Chorismate. 5-O-(1-Carboxyvinyl)-3-phosphoshikimate <=> Chorismate + Orthophosphate (R01714, EC 4.2.3.5). Catalysed by chorismate synthase: CCNA_03256.

## Reaction sequence 11 (genes listed for only part of it)
1) Acetyl-CoA + Oxaloacetate <=> Citrate. Reaction R00351 (CCNA_01983, CCNA_03757, CCNA_03758), as in step 1 of reaction sequence 3.
2) Citrate <=> cis-Aconitate. Reaction R01325 (acnA), as in step 2 of reaction sequence 3.
3) cis-Aconitate <=> Isocitrate. Reaction R01900 (acnA), as in step 2 of reaction sequence 3.
4) Isocitrate <=> Glyoxylate. Isocitrate <=> Succinate + Glyoxylate (R00479, EC 4.1.3.1). Catalysed by isocitrate/methylisocitrate lyase: CCNA_01841.
5) Acetyl-CoA + Glyoxylate <=> (S)-Malate. (S)-Malate + CoA <=> Acetyl-CoA + H2O + Glyoxylate (R00472, EC 2.3.3.9). Catalysed by malate synthase: CCNA_01843. Alternatively: L-Malyl-CoA <=> Acetyl-CoA + Glyoxylate (R00473, EC 4.1.3.24). Catalysed by malyl-CoA/(S)-citramalyl-CoA lyase: CCNA_03094. Then: L-Malyl-CoA + H2O <=> (S)-Malate + CoA (R10612). No gene is listed for this reaction.
6) (S)-Malate <=> Oxaloacetate. Reaction R00342 (CCNA_03770), as in step 10 of reaction sequence 3.

## Reaction sequence 12
1) D-Fructose 6-phosphate <=> D-Glucosamine 6-phosphate. L-Glutamine + D-Fructose 6-phosphate <=> L-Glutamate + D-Glucosamine 6-phosphate (R00768, EC 2.6.1.16). Catalysed by glutamine---fructose-6-phosphate transaminase (isomerizing): CCNA_00117, CCNA_00453, CCNA_00569.
2) D-Glucosamine 6-phosphate <=> alpha-D-Glucosamine 1-phosphate. alpha-D-Glucosamine 1-phosphate <=> D-Glucosamine 6-phosphate (R02060, EC 5.4.2.10). Catalysed by phosphoglucosamine mutase: CCNA_00116.
3) alpha-D-Glucosamine 1-phosphate <=> N-Acetyl-alpha-D-glucosamine 1-phosphate. Acetyl-CoA + alpha-D-Glucosamine 1-phosphate <=> CoA + N-Acetyl-alpha-D-glucosamine 1-phosphate (R05332, EC 2.3.1.157). Catalysed by bifunctional UDP-N-acetylglucosamine pyrophosphorylase / glucosamine-1-phosphate N-acetyltransferase: CCNA_02389.
4) N-Acetyl-alpha-D-glucosamine 1-phosphate <=> UDP-N-acetyl-alpha-D-glucosamine. UTP + N-Acetyl-alpha-D-glucosamine 1-phosphate <=> Diphosphate + UDP-N-acetyl-alpha-D-glucosamine (R00416, EC 2.7.7.23). Catalysed by bifunctional UDP-N-acetylglucosamine pyrophosphorylase / glucosamine-1-phosphate N-acetyltransferase: CCNA_02389.
5) UDP-N-acetyl-alpha-D-glucosamine <=> UDP-N-acetyl-3-(1-carboxyvinyl)-D-glucosamine. Phosphoenolpyruvate + UDP-N-acetyl-alpha-D-glucosamine <=> UDP-N-acetyl-3-(1-carboxyvinyl)-D-glucosamine + Orthophosphate (R00660, EC 2.5.1.7). Catalysed by UDP-N-acetylglucosamine 1-carboxyvinyltransferase: CCNA_02435.
6) UDP-N-acetyl-3-(1-carboxyvinyl)-D-glucosamine <=> UDP-N-acetylmuramate. UDP-N-acetylmuramate + NAD+ <=> UDP-N-acetyl-3-(1-carboxyvinyl)-D-glucosamine + NADH + H+ (R03191, EC 1.3.1.98). Catalysed by UDP-N-acetylmuramate dehydrogenase: CCNA_02628. Alternatively: UDP-N-acetylmuramate + NADP+ <=> UDP-N-acetyl-3-(1-carboxyvinyl)-D-glucosamine + NADPH + H+ (R03192, EC 1.3.1.98). Catalysed by UDP-N-acetylmuramate dehydrogenase: CCNA_02628.

## Reaction sequence 13
1) Chorismate <=> Anthranilate. Chorismate + Ammonia <=> Anthranilate + Pyruvate + H2O (R00985, EC 4.1.3.27). Catalysed by anthranilate synthase component I: CCNA_01972; anthranilate synthase component II: CCNA_01974. Alternatively: Chorismate + L-Glutamine <=> Anthranilate + Pyruvate + L-Glutamate (R00986, EC 4.1.3.27). Catalysed by anthranilate synthase component I: CCNA_01972; anthranilate synthase component II: CCNA_01974.
2) Anthranilate <=> N-(5-Phospho-D-ribosyl)anthranilate. N-(5-Phospho-D-ribosyl)anthranilate + Diphosphate <=> Anthranilate + 5-Phospho-alpha-D-ribose 1-diphosphate (R01073, EC 2.4.2.18). Catalysed by anthranilate phosphoribosyltransferase: CCNA_01975.
3) N-(5-Phospho-D-ribosyl)anthranilate <=> 1-(2-Carboxyphenylamino)-1-deoxy-D-ribulose 5-phosphate (R03509, EC 5.3.1.24). Catalysed by phosphoribosylanthranilate isomerase: CCNA_03659.
4) 1-(2-Carboxyphenylamino)-1-deoxy-D-ribulose 5-phosphate <=> Indoleglycerol phosphate. 1-(2-Carboxyphenylamino)-1-deoxy-D-ribulose 5-phosphate <=> Indoleglycerol phosphate + CO2 + H2O (R03508, EC 4.1.1.48). Catalysed by indole-3-glycerol phosphate synthase: CCNA_01976.
5) Indoleglycerol phosphate <=> L-Tryptophan. L-Serine + Indoleglycerol phosphate <=> L-Tryptophan + D-Glyceraldehyde 3-phosphate + H2O (R02722, EC 4.2.1.20). Catalysed by tryptophan synthase alpha chain: CCNA_03657; tryptophan synthase beta chain: CCNA_03658.

## Reaction sequence 14
1) L-Glutamate <=> N-Acetyl-L-glutamate. Acetyl-CoA + L-Glutamate <=> CoA + N-Acetyl-L-glutamate (R00259, EC 2.3.1.1). Catalysed by glutamate N-acetyltransferase / amino-acid N-acetyltransferase: argJ (CCNA_03162); N-acetylglutamate synthase: CCNA_02292.
2) N-Acetyl-L-glutamate <=> N-Acetyl-L-glutamate 5-phosphate. ATP + N-Acetyl-L-glutamate <=> ADP + N-Acetyl-L-glutamate 5-phosphate (R02649, EC 2.7.2.8). Catalysed by acetylglutamate kinase: CCNA_00285.
3) N-Acetyl-L-glutamate 5-phosphate <=> N-Acetyl-L-glutamate 5-semialdehyde. N-Acetyl-L-glutamate 5-semialdehyde + Orthophosphate + NADP+ <=> N-Acetyl-L-glutamate 5-phosphate + NADPH + H+ (R03443, EC 1.2.1.38). Catalysed by N-acetyl-gamma-glutamyl-phosphate reductase: CCNA_01442.
4) N-Acetyl-L-glutamate 5-semialdehyde <=> N-Acetylornithine. N-Acetylornithine + 2-Oxoglutarate <=> N-Acetyl-L-glutamate 5-semialdehyde + L-Glutamate (R02283, EC 2.6.1.11). Catalysed by acetylornithine/N-succinyldiaminopimelate aminotransferase: CCNA_00620, CCNA_02326.
5) N-Acetylornithine <=> L-Ornithine. N-Acetylornithine + H2O <=> Acetate + L-Ornithine (R00669, EC 3.5.1.16). Catalysed by acetylornithine deacetylase: CCNA_03746. Alternatively: N-Acetylornithine + L-Glutamate <=> L-Ornithine + N-Acetyl-L-glutamate (R02282, EC 2.3.1.35). Catalysed by glutamate N-acetyltransferase / amino-acid N-acetyltransferase: argJ.

## Reaction sequence 15
1) Glycerone phosphate <=> D-Glyceraldehyde 3-phosphate. D-Glyceraldehyde 3-phosphate <=> Glycerone phosphate (R01015, EC 5.3.1.1). Catalysed by triosephosphate isomerase (TIM): CCNA_01970.
2) D-Glyceraldehyde 3-phosphate <=> 3-Phospho-D-glyceroyl phosphate. D-Glyceraldehyde 3-phosphate + Orthophosphate + NAD+ <=> 3-Phospho-D-glyceroyl phosphate + NADH + H+ (R01061, EC 1.2.1.12). Catalysed by glyceraldehyde 3-phosphate dehydrogenase (phosphorylating): CCNA_03358.
3) 3-Phospho-D-glyceroyl phosphate <=> 3-Phospho-D-glycerate. ATP + 3-Phospho-D-glycerate <=> ADP + 3-Phospho-D-glyceroyl phosphate (R01512, EC 2.7.2.3). Catalysed by phosphoglycerate kinase: CCNA_03359.
4) 3-Phospho-D-glycerate <=> 2-Phospho-D-glycerate. 2-Phospho-D-glycerate <=> 3-Phospho-D-glycerate (R01518, EC 5.4.2.11). Catalysed by 2,3-bisphosphoglycerate-dependent phosphoglycerate mutase: CCNA_02344.
5) 2-Phospho-D-glycerate <=> Phosphoenolpyruvate. 2-Phospho-D-glycerate <=> Phosphoenolpyruvate + H2O (R00658, EC 4.2.1.11). Catalysed by enolase 1/2/3: CCNA_01795.
6) Phosphoenolpyruvate <=> Pyruvate. ATP + Pyruvate <=> ADP + Phosphoenolpyruvate (R00200, EC 2.7.1.40). Catalysed by pyruvate kinase: CCNA_02130.

## Reaction sequence 16
1) L-Aspartate <=> 4-Phospho-L-aspartate. Reaction R00480 (CCNA_00886), as in step 1 of reaction sequence 7.
2) 4-Phospho-L-aspartate <=> L-Aspartate 4-semialdehyde. Reaction R02291 (CCNA_00253, CCNA_03599), as in step 2 of reaction sequence 7.
3) L-Aspartate 4-semialdehyde <=> L-Homoserine. L-Homoserine + NAD+ <=> L-Aspartate 4-semialdehyde + NADH + H+ (R01773, EC 1.1.1.3). Catalysed by homoserine dehydrogenase: CCNA_01447. Alternatively: L-Homoserine + NADP+ <=> L-Aspartate 4-semialdehyde + NADPH + H+ (R01775, EC 1.1.1.3). Catalysed by homoserine dehydrogenase: CCNA_01447.
4) L-Homoserine <=> O-Phospho-L-homoserine. ATP + L-Homoserine <=> ADP + O-Phospho-L-homoserine (R01771, EC 2.7.1.39). Catalysed by homoserine kinase type II: CCNA_03475.
5) O-Phospho-L-homoserine <=> L-Threonine. O-Phospho-L-homoserine + H2O <=> L-Threonine + Orthophosphate (R01466, EC 4.2.3.1). Catalysed by threonine synthase: CCNA_03510.

## Reaction sequence 17
1) UDP <=> dUDP. Reaction R02018 (CCNA_01966, CCNA_03607, CCNA_00261), as in step 7 of reaction sequence 8.
2) dUDP <=> dUTP. Reaction R02331 (CCNA_01770), as in step 8 of reaction sequence 8.
3) dUTP <=> dUMP. dUTP + H2O <=> dUMP + Diphosphate (R02100, EC 3.6.1.23). Catalysed by dUTP diphosphatase: CCNA_03828.
4) dUMP <=> dTMP. dUMP + 5,10-Methylenetetrahydrofolate <=> Dihydrofolate + dTMP (R02101, EC 2.1.1.45). Catalysed by thymidylate synthase: CCNA_02208.
5) dTMP <=> dTDP. ATP + dTMP <=> ADP + dTDP (R02094, EC 2.7.4.9). Catalysed by dTMP kinase: CCNA_01900.
6) dTDP <=> dTTP. ATP + dTDP <=> ADP + dTTP (R02093, EC 2.7.4.6). Catalysed by nucleoside-diphosphate kinase: CCNA_01770.

## Reaction sequence 18 (genes listed for only part of it)
1) AMP <=> IMP. Reaction R00181. No gene is listed for this step.
2) IMP <=> Inosine. IMP + H2O <=> Inosine + Orthophosphate (R01126, EC 3.1.3.5). Catalysed by 5'/3'-nucleotidase: CCNA_02077.
3) From the substrate of step 1: AMP <=> Adenosine. AMP + H2O <=> Adenosine + Orthophosphate (R00183, EC 3.1.3.5). Catalysed by 5'/3'-nucleotidase: CCNA_02077.
4) Adenosine <=> Inosine. Adenosine + H2O <=> Inosine + Ammonia (R01560, EC 3.5.4.4). Catalysed by purine-nucleoside/S-methyl-5'-thioadenosine phosphorylase / adenosine deaminase: CCNA_00523.
5) Inosine <=> Hypoxanthine. Inosine + Orthophosphate <=> Hypoxanthine + alpha-D-Ribose 1-phosphate (R01863, EC 2.4.2.1). Catalysed by purine-nucleoside/S-methyl-5'-thioadenosine phosphorylase / adenosine deaminase: CCNA_00523.
6) Hypoxanthine <=> Xanthine. Hypoxanthine + NAD+ + H2O <=> Xanthine + NADH + H+ (R01768, EC 1.17.1.4). Catalysed by xanthine dehydrogenase small subunit: CCNA_02702; xanthine dehydrogenase large subunit: CCNA_02701.
7) Xanthine <=> Urate. Xanthine + NAD+ + H2O <=> Urate + NADH + H+ (R02103, EC 1.17.1.4). Catalysed by xanthine dehydrogenase small subunit: CCNA_02702; xanthine dehydrogenase large subunit: CCNA_02701.

## Reaction sequence 19
1) IMP <=> Xanthosine 5'-phosphate. IMP + NAD+ + H2O <=> Xanthosine 5'-phosphate + NADH + H+ (R01130, EC 1.1.1.205). Catalysed by IMP dehydrogenase: CCNA_01689.
2) Xanthosine 5'-phosphate <=> GMP. ATP + Xanthosine 5'-phosphate + Ammonia <=> AMP + Diphosphate + GMP (R01230, EC 6.3.5.2). Catalysed by GMP synthase (glutamine-hydrolysing): CCNA_01692. Alternatively: ATP + Xanthosine 5'-phosphate + L-Glutamine + H2O <=> AMP + Diphosphate + GMP + L-Glutamate (R01231, EC 6.3.5.2). Catalysed by GMP synthase (glutamine-hydrolysing): CCNA_01692.
3) GMP <=> GDP. ATP + GMP <=> ADP + GDP (R00332, EC 2.7.4.8). Catalysed by guanylate kinase: gmk (CCNA_01753).
4) GDP <=> GTP. ATP + GDP <=> ADP + GTP (R00330, EC 2.7.4.6). Catalysed by nucleoside-diphosphate kinase: CCNA_01770.

## Reaction sequence 20
1) UMP <=> UDP. ATP + UMP <=> ADP + UDP (R00158, EC 2.7.4.22). Catalysed by uridylate kinase: CCNA_01998.
2) UDP <=> UTP. ATP + UDP <=> ADP + UTP (R00156, EC 2.7.4.6). Catalysed by nucleoside-diphosphate kinase: CCNA_01770.
3) UTP <=> CTP. ATP + UTP + Ammonia <=> ADP + Orthophosphate + CTP (R00571, EC 6.3.4.2). Catalysed by CTP synthase: CCNA_01791. Alternatively: ATP + UTP + L-Glutamine + H2O <=> ADP + Orthophosphate + CTP + L-Glutamate (R00573, EC 6.3.4.2). Catalysed by CTP synthase: CCNA_01791.
4) CTP <=> CDP. ATP + CDP <=> ADP + CTP (R00570, EC 2.7.4.6). Catalysed by nucleoside-diphosphate kinase: CCNA_01770.

## Reaction sequence 21
1) D-Glucuronate <=> D-Fructuronate (R01482, EC 5.3.1.12). Catalysed by glucuronate isomerase: CCNA_01557.
2) D-Fructuronate <=> D-Mannonate. D-Mannonate + NAD+ <=> D-Fructuronate + NADH + H+ (R02454, EC 1.1.1.57). Catalysed by fructuronate reductase: CCNA_01554.
3) D-Mannonate <=> 2-Dehydro-3-deoxy-D-gluconate. D-Mannonate <=> 2-Dehydro-3-deoxy-D-gluconate + H2O (R05606, EC 4.2.1.8). Catalysed by mannonate dehydratase: CCNA_00566, CCNA_02903.
4) 2-Dehydro-3-deoxy-D-gluconate <=> 2-Dehydro-3-deoxy-6-phospho-D-gluconate. ATP + 2-Dehydro-3-deoxy-D-gluconate <=> ADP + 2-Dehydro-3-deoxy-6-phospho-D-gluconate (R01541, EC 2.7.1.45). Catalysed by 2-dehydro-3-deoxygluconokinase: CCNA_01110, CCNA_01563.
5) 2-Dehydro-3-deoxy-6-phospho-D-gluconate <=> Pyruvate + D-Glyceraldehyde 3-phosphate. 2-Dehydro-3-deoxy-6-phospho-D-gluconate <=> D-Glyceraldehyde 3-phosphate + Pyruvate (R05605, EC 4.1.2.14). Catalysed by 2-dehydro-3-deoxyphosphogluconate aldolase / (4S)-4-hydroxy-2-oxoglutarate aldolase: CCNA_01562.

## Reaction sequence 22
1) L-Histidine <=> Urocanate. L-Histidine <=> Urocanate + Ammonia (R01168, EC 4.3.1.3). Catalysed by histidine ammonia-lyase: CCNA_01010.
2) Urocanate <=> 4-Imidazolone-5-propanoate. 4-Imidazolone-5-propanoate <=> Urocanate + H2O (R02914, EC 4.2.1.49). Catalysed by urocanate hydratase: CCNA_01008.
3) 4-Imidazolone-5-propanoate <=> N-Formimino-L-glutamate. 4-Imidazolone-5-propanoate + H2O <=> N-Formimino-L-glutamate (R02288, EC 3.5.2.7). Catalysed by imidazolonepropionase: CCNA_01011.
4) N-Formimino-L-glutamate <=> N-Formyl-L-glutamate. N-Formimino-L-glutamate + H2O <=> N-Formyl-L-glutamate + Ammonia (R02286, EC 3.5.3.13). Catalysed by formimidoylglutamate deiminase: CCNA_01012.
5) N-Formyl-L-glutamate <=> L-Glutamate. N-Formyl-L-glutamate + H2O <=> Formate + L-Glutamate (R00525, EC 3.5.1.68). Catalysed by N-formylglutamate deformylase: CCNA_01009.

## Reaction sequence 23
1) L-Valine <=> 3-Methyl-2-oxobutanoic acid. Reaction R01214 (CCNA_03024), as in step 5 of reaction sequence 5.
2) 3-Methyl-2-oxobutanoic acid <=> 2-Dehydropantoate. 5,10-Methylenetetrahydrofolate + 3-Methyl-2-oxobutanoic acid + H2O <=> Tetrahydrofolate + 2-Dehydropantoate (R01226, EC 2.1.2.11). Catalysed by 3-methyl-2-oxobutanoate hydroxymethyltransferase: CCNA_01723.
3) 2-Dehydropantoate <=> (R)-Pantoate. (R)-Pantoate + NADP+ <=> 2-Dehydropantoate + NADPH + H+ (R02472, EC 1.1.1.169). Catalysed by 2-dehydropantoate 2-reductase: CCNA_00262.
4) New starting compound: L-Aspartate <=> beta-Alanine. L-Aspartate <=> beta-Alanine + CO2 (R00489, EC 4.1.1.11). Catalysed by aspartate 1-decarboxylase: CCNA_02380.
5) (R)-Pantoate + beta-Alanine <=> Pantothenate. ATP + (R)-Pantoate + beta-Alanine <=> AMP + Diphosphate + Pantothenate (R02473, EC 6.3.2.1). Catalysed by pantoate--beta-alanine ligase: CCNA_02247.

## Reaction sequence 24
1) D-Fructose 6-phosphate + D-Glyceraldehyde 3-phosphate <=> D-Erythrose 4-phosphate + D-Xylulose 5-phosphate (R01067, EC 2.2.1.1). Catalysed by transketolase: CCNA_03735.
2) D-Erythrose 4-phosphate + D-Fructose 6-phosphate <=> Sedoheptulose 7-phosphate + D-Glyceraldehyde 3-phosphate. Sedoheptulose 7-phosphate + D-Glyceraldehyde 3-phosphate <=> D-Erythrose 4-phosphate + D-Fructose 6-phosphate (R08575, EC 2.2.1.2). Catalysed by transaldolase: CCNA_03729.
3) Sedoheptulose 7-phosphate + D-Glyceraldehyde 3-phosphate <=> D-Ribose 5-phosphate + D-Xylulose 5-phosphate (R01641, EC 2.2.1.1). Catalysed by transketolase: CCNA_03735.
4) D-Xylulose 5-phosphate <=> D-Ribulose 5-phosphate. D-Ribulose 5-phosphate <=> D-Xylulose 5-phosphate (R01529, EC 5.1.3.1). Catalysed by ribulose-phosphate 3-epimerase: CCNA_00100.
5) D-Ribulose 5-phosphate <=> D-Ribose 5-phosphate. D-Ribose 5-phosphate <=> D-Ribulose 5-phosphate (R01056, EC 5.3.1.6). Catalysed by ribose 5-phosphate isomerase A: CCNA_02388.

## Reaction sequence 25
1) Pantothenate <=> D-4'-Phosphopantothenate. ATP + Pantothenate <=> ADP + D-4'-Phosphopantothenate (R03018, EC 2.7.1.33). Catalysed by type III pantothenate kinase: CCNA_02013.
2) D-4'-Phosphopantothenate <=> (R)-4'-Phosphopantothenoyl-L-cysteine. CTP + D-4'-Phosphopantothenate + L-Cysteine <=> CMP + Diphosphate + (R)-4'-Phosphopantothenoyl-L-cysteine (R04231, EC 6.3.2.5). Catalysed by phosphopantothenoylcysteine decarboxylase / phosphopantothenate---cysteine ligase: CCNA_03827.
3) (R)-4'-Phosphopantothenoyl-L-cysteine <=> Pantetheine 4'-phosphate. (R)-4'-Phosphopantothenoyl-L-cysteine <=> Pantetheine 4'-phosphate + CO2 (R03269, EC 4.1.1.36). Catalysed by phosphopantothenoylcysteine decarboxylase / phosphopantothenate---cysteine ligase: CCNA_03827.
4) Pantetheine 4'-phosphate <=> Dephospho-CoA. ATP + Pantetheine 4'-phosphate <=> Diphosphate + Dephospho-CoA (R03035, EC 2.7.7.3). Catalysed by pantetheine-phosphate adenylyltransferase: CCNA_01652.
5) Dephospho-CoA <=> CoA. ATP + Dephospho-CoA <=> ADP + CoA (R00130, EC 2.7.1.24). Catalysed by dephospho-CoA kinase: CCNA_00004.

## Reaction sequence 26
1) Pimeloyl-[acyl-carrier protein] <=> 8-Amino-7-oxononanoate. Pimeloyl-[acyl-carrier protein] + L-Alanine <=> 8-Amino-7-oxononanoate + Acyl-carrier protein + CO2 (R10124, EC 2.3.1.47). Catalysed by 8-amino-7-oxononanoate synthase: CCNA_01220, CCNA_01647.
2) New starting compound: Pimeloyl-CoA <=> 8-Amino-7-oxononanoate. Pimeloyl-CoA + L-Alanine <=> 8-Amino-7-oxononanoate + CoA + CO2 (R03210, EC 2.3.1.47). Catalysed by 8-amino-7-oxononanoate synthase: CCNA_01220, CCNA_01647.
3) 8-Amino-7-oxononanoate <=> 7,8-Diaminononanoate. S-Adenosyl-L-methionine + 8-Amino-7-oxononanoate <=> S-Adenosyl-4-methylthio-2-oxobutanoate + 7,8-Diaminononanoate (R03231, EC 2.6.1.62). Catalysed by adenosylmethionine---8-amino-7-oxononanoate aminotransferase: CCNA_01648.
4) 7,8-Diaminononanoate <=> Dethiobiotin. ATP + 7,8-Diaminononanoate + CO2 <=> ADP + Orthophosphate + Dethiobiotin (R03182, EC 6.3.3.3). Catalysed by dethiobiotin synthetase: CCNA_01646.
5) Dethiobiotin <=> Biotin. Dethiobiotin + Sulfur donor + 2 S-Adenosyl-L-methionine + 2 e- + 2 H+ <=> Biotin + 2 L-Methionine + 2 5'-Deoxyadenosine (R01078, EC 2.8.1.6). Catalysed by biotin synthase: CCNA_03636.

## Reaction sequence 27
1) GTP <=> (8S)-3',8-Cyclo-7,8-dihydroguanosine 5'-triphosphate. GTP + S-Adenosyl-L-methionine + Reduced acceptor <=> (8S)-3',8-Cyclo-7,8-dihydroguanosine 5'-triphosphate + 5'-Deoxyadenosine + L-Methionine + Acceptor (R09394, EC 4.1.99.22). Catalysed by GTP 3',8-cyclase: moaA (CCNA_00018).
2) (8S)-3',8-Cyclo-7,8-dihydroguanosine 5'-triphosphate <=> Precursor Z. (8S)-3',8-Cyclo-7,8-dihydroguanosine 5'-triphosphate + H2O <=> Precursor Z + Diphosphate (R11372, EC 4.6.1.17). Catalysed by cyclic pyranopterin monophosphate synthase: moaC (CCNA_00014).
3) Precursor Z <=> Molybdopterin. Precursor Z + 2 Thiocarboxy-[sulfur-carrier protein] <=> Molybdopterin + 2 Sulfur-carrier protein (R09395, EC 2.8.1.12). Catalysed by molybdopterin synthase catalytic subunit: moaE (CCNA_00016).
4) Molybdopterin <=> Adenylated molybdopterin. ATP + Molybdopterin <=> Diphosphate + Adenylated molybdopterin (R09726, EC 2.7.7.75). Catalysed by molybdopterin adenylyltransferase: moaB (CCNA_00015).
5) Adenylated molybdopterin <=> Molybdoenzyme molybdenum cofactor. Adenylated molybdopterin + Molybdate <=> Molybdoenzyme molybdenum cofactor + AMP + H2O (R09735, EC 2.10.1.1). Catalysed by molybdopterin molybdotransferase: CCNA_03315.

## Reaction sequence 28
1) D-Fructose 6-phosphate <=> D-Mannose 6-phosphate. D-Mannose 6-phosphate <=> D-Fructose 6-phosphate (R00772, EC 5.3.1.8). Catalysed by mannose-6-phosphate isomerase: CCNA_03732.
2) D-Mannose 6-phosphate <=> D-Mannose 1-phosphate (R01818, EC 5.4.2.8). Catalysed by phosphomannomutase / phosphoglucomutase: CCNA_02347.
3) D-Mannose 1-phosphate <=> GDP-mannose. GTP + D-Mannose 1-phosphate <=> Diphosphate + GDP-mannose (R00885, EC 2.7.7.13). Catalysed by mannose-1-phosphate guanylyltransferase: CCNA_03733.
4) GDP-mannose <=> GDP-4-dehydro-6-deoxy-D-mannose. GDP-mannose <=> GDP-4-dehydro-6-deoxy-D-mannose + H2O (R00888, EC 4.2.1.47). Catalysed by GDPmannose 4,6-dehydratase: CCNA_00472, CCNA_01062.
5) GDP-4-dehydro-6-deoxy-D-mannose <=> GDP-4-amino-4,6-dideoxy-alpha-D-mannose. GDP-4-amino-4,6-dideoxy-alpha-D-mannose + 2-Oxoglutarate <=> GDP-4-dehydro-6-deoxy-D-mannose + L-Glutamate (R10460, EC 2.6.1.102). Catalysed by perosamine synthetase: CCNA_01064.

## Reaction sequence 29
1) IMP <=> N6-(1,2-Dicarboxyethyl)-AMP. GTP + IMP + L-Aspartate <=> GDP + Orthophosphate + N6-(1,2-Dicarboxyethyl)-AMP (R01135, EC 6.3.4.4). Catalysed by adenylosuccinate synthase: CCNA_03201.
2) N6-(1,2-Dicarboxyethyl)-AMP <=> AMP. N6-(1,2-Dicarboxyethyl)-AMP <=> Fumarate + AMP (R01083, EC 4.3.2.2). Catalysed by adenylosuccinate lyase: CCNA_02572.

Name of this pathway: Metabolic pathways - Caulobacter vibrioides NA1000
KEGG pathway ccs01100
